Path2Models BMID000000141843: Fatty acid degradation
Organism: Clostridium botulinum (strain Loch Maree / Type A3)
9 reactions and 13 genes.
The model assigns no subsystems; reactions are grouped by the KEGG pathway of their KEGG reaction, so a group may be only a fragment of its pathway. Arrows are two-way because the pipeline did not curate directions.

- H(+) + crotonoyl-CoA(4-) + FADH2 ⇌ H(+) + butanoyl-CoA + FAD in the intracellular. Butanoyl-CoA:oxygen 2-oxidoreductase (EC 1.3.3.6, 1.3.8.1, 1.3.8.7, 1.3.99.-, 1.3.99.2, 1.3.99.3), encoded by CLK_2597. KEGG R01175.
- CoA + 3-oxohexanoyl-CoA ⇌ acetyl-CoA(4-) + butanoyl-CoA in the intracellular. butanoyl-CoA:acetyl-CoA C-butanoyltransferase (EC 2.3.1.155, 2.3.1.16, 2.3.1.9), encoded by CLK_2598. KEGG R01177.
- CoA + acetoacetyl-CoA(4-) ⇌ 2 acetyl-CoA(4-) in the intracellular. Acetyl-CoA:acetyl-CoA C-acetyltransferase (EC 2.3.1.16, 2.3.1.9), encoded by CLK_2598. KEGG R00238.
- H(+) + FADH2 + trans-hex-2-enoyl-CoA ⇌ H(+) + hexanoyl-CoA + FAD in the intracellular. Hexanoyl-CoA:(acceptor) 2,3-oxidoreductase (EC 1.3.3.6, 1.3.8.1, 1.3.8.7, 1.3.8.8, 1.3.99.-, 1.3.99.13, 1.3.99.2, 1.3.99.3), encoded by CLK_2597. KEGG R04751.
- H2O + crotonoyl-CoA(4-) ⇌ (S)-3-hydroxybutanoyl-CoA(4-) in the intracellular. (S)-3-Hydroxybutanoyl-CoA hydro-lyase (EC 4.2.1.-, 4.2.1.116, 4.2.1.17, 4.2.1.55), encoded by CLK_2600 or MetaCyc_GH05_3254_MONOMER. KEGG R03026.
- H(+) + NADH(2-) + acetoacetyl-CoA(4-) ⇌ (S)-3-hydroxybutanoyl-CoA(4-) + NAD(+) in the intracellular. (S)-3-Hydroxybutanoyl-CoA:NAD+ oxidoreductase (EC 1.1.1.157, 1.1.1.211, 1.1.1.35), encoded by CLK_2599. KEGG R01975.
- H(+) + NADH(2-) + aldehyde ⇌ NAD(+) + a primary alcohol in the intracellular. primary_alcohol:NAD+ oxidoreductase (EC 1.1.1.1, 1.1.1.71), encoded by CLK_3533 or MetaCyc_GH05_386_MONOMER or MetaCyc_GH05_1578_MONOMER or MetaCyc_GH05_2235_MONOMER. KEGG R00623, R07326.
- H2O + aldehyde + NAD(+) ⇌ 2 H(+) + NADH(2-) + fatty acid anion in the intracellular. Aldehyde:NAD+ oxidoreductase (EC 1.2.1.3, 1.2.1.5), encoded by CLK_0542 or MetaCyc_GH05_1204_MONOMER or MetaCyc_GH05_2228_MONOMER. KEGG R00538, R00631.
- diphosphate(3-) + AMP + palmitoyl-CoA ⇌ palmitate + CoA + ATP in the intracellular. Palmitate:CoA ligase (AMP-forming) (EC 6.2.1.12, 6.2.1.3), encoded by MetaCyc_GH05_2621_MONOMER. KEGG R01280.

Genes: CLK_2597, CLK_2598, CLK_3533, MetaCyc_GH05_386_MONOMER, MetaCyc_GH05_1578_MONOMER, MetaCyc_GH05_2235_MONOMER, CLK_0542, MetaCyc_GH05_1204_MONOMER, MetaCyc_GH05_2228_MONOMER, CLK_2600, MetaCyc_GH05_3254_MONOMER, CLK_2599, MetaCyc_GH05_2621_MONOMER